Reactions with no subsystem in Limosilactobacillus reuteri (part 1 of 2)
Subsystem of Lactobacillus reuteri strain 482_54 (Tjmoutinho/Lactobacillus), a genome-scale metabolic model of Limosilactobacillus reuteri. It holds 265 reactions and 194 genes.

1. palmitoyl-lipoteichoic acid synthesis (n=24), linked, glucose substituted (rxn10298_c), EC 2.4.1.52
   24 UDP-glucose + Palmitoyllipoteichoic acid (n=24), linked, unsubstituted <=> 24 UDP + Palmitoyllipoteichoic acid (n=24), linked, glucose substituted  (cytosol)
   Genes: 1598_._177_._peg_._1224

2. DNA replication (rxn13783_c)
   => DNA replication  (cytosol)
   Genes: (1598_._177_._peg_._217 or 1598_._177_._peg_._451 or 1598_._177_._peg_._96) and (1598_._177_._peg_._94 or 1598_._177_._peg_._985) and 1598_._177_._peg_._122 and 1598_._177_._peg_._1277 and 1598_._177_._peg_._1586 and 1598_._177_._peg_._1654 and 1598_._177_._peg_._1655 and 1598_._177_._peg_._1658 and 1598_._177_._peg_._1672 and 1598_._177_._peg_._1880 and 1598_._177_._peg_._1881 and 1598_._177_._peg_._1886 and 1598_._177_._peg_._2302 and 1598_._177_._peg_._444 and 1598_._177_._peg_._445 and 1598_._177_._peg_._448 and 1598_._177_._peg_._449 and 1598_._177_._peg_._517 and 1598_._177_._peg_._523

3. GramPositiveBiomass auto biomass (bio1)
   41.2914 ATP + 0.00793966 NAD + 0.00793966 NADP + 0.00793966 CoA + 0.00793966 FAD + 0.00793966 Pyridoxal phosphate + 0.00793966 S-Adenosyl-L-methionine + 0.261005 L-Glutamate + 0.00793966 Heme + 0.00793966 Mn2+ + 0.409331 Glycine + 0.00793966 Zn2+ + 0.267561 L-Alanine + 0.0424026 GTP + 0.323695 L-Lysine + 0.148326 L-Aspartate + 0.00793966 GSH + 0.00793966 Sulfate + 0.193398 L-Arginine + 0.0261242 CTP + 0.261005 L-Glutamine + 0.216753 L-Serine + 0.00793966 TPP + 0.00793966 Cu2+ + 0.113498 L-Methionine + 0.0282247 UTP + 0.00793966 Ca2+ + 0.0544956 L-Tryptophan + 0.176189 L-Phenylalanine + 41.257 H+ + 0.11104 L-Tyrosine + 0.056954 L-Cysteine + 0.00793966 Tetrahydrofolate + 0.00793966 Cl- + 0.34746 L-Leucine + 0.0166205 dATP + 0.00793966 Putrescine + 0.0819482 L-Histidine + 0.161028 L-Proline + 0.148326 L-Asparagine + 0.00793966 Co2+ + 0.307716 L-Valine + 0.186842 L-Threonine + 0.00793966 Calomide + 0.00793966 10-Formyltetrahydrofolate + 0.00793966 K+ + 0.00793966 Riboflavin + 0.0102561 dGTP + 0.00793966 Mg + 0.00793966 Spermidine + 0.270429 L-Isoleucine + 0.00793966 5-Methyltetrahydrofolate + 0.0102561 dCTP + 0.0166205 TTP + 0.00793966 Siroheme + 0.00180606 Bactoprenyl diphosphate + 0.00793966 Fe2+ + 0.00793966 fe3 + 0.00180606 tcam + 0.00793966 ACP + 0.00793966 2-Demethylmenaquinone 8 + 0.00793966 Menaquinone 8 + 0.00858713 phosphatidylethanolamine dioctadecanoyl + 0.00858713 Phosphatidylglycerol dioctadecanoyl + 0.00793966 Ubiquinone-8 + 0.00180606 Peptidoglycan polymer (n subunits) + 0.00180606 glycerol teichoic acid (n=45), linked, unsubstituted + 0.00180606 glycerol teichoic acid (n=45), linked, D-ala substituted + 0.00180606 glycerol teichoic acid (n=45), linked, glucose substituted + 0.00858713 Diisoheptadecanoylphosphatidylethanolamine + 0.00858713 Dianteisoheptadecanoylphosphatidylethanolamine + 0.00858713 Diisoheptadecanoylphosphatidylglycerol + 0.00858713 Dianteisoheptadecanoylphosphatidylglycerol + 0.00180606 Stearoyllipoteichoic acid (n=24), linked, unsubstituted + 0.00180606 Isoheptadecanoyllipoteichoic acid (n=24), linked, unsubstituted + 0.00180606 Anteisoheptadecanoyllipoteichoic acid (n=24), linked, unsubstituted + 0.00180606 Stearoyllipoteichoic acid (n=24), linked, glucose substituted + 0.00180606 Isoheptadecanoyllipoteichoic acid (n=24), linked, glucose substituted + 0.00180606 Anteisoheptadecanoyllipoteichoic acid (n=24), linked, glucose substituted + 0.00180606 Stearoyllipoteichoic acid (n=24), linked, N-acetyl-D-glucosamine + 0.00180606 Isoheptadecanoyllipoteichoic acid (n=24), linked, N-acetyl-D-glucosamine + 0.00180606 Anteisoheptadecanoyllipoteichoic acid (n=24), linked, N-acetyl-D-glucosamine + 0.00180606 Stearoyllipoteichoic acid (n=24), linked, D-alanine substituted + 0.00180606 Isoheptadecanoyllipoteichoic acid (n=24), linked, D-alanine substituted + 0.00180606 Anteisoheptadecanoyllipoteichoic acid (n=24), linked, D-alanine substituted + 0.00858713 Stearoylcardiolipin (B. subtilis) + 0.00858713 Isoheptadecanoylcardiolipin (B. subtilis) + 0.00858713 Anteisoheptadecanoylcardiolipin (B. subtilis) + Protein biosynthesis + DNA replication + RNA transcription => 45.354 H2O + 41.257 ADP + 41.2491 Phosphate + 0.1849 PPi + 0.00793966 Dimethylbenzimidazole + 0.00793966 Cobinamide + Biomass + 0.00793966 apo-ACP + 0.00722423 Peptidoglycan polymer (n-1 subunits)  (cytosol)

4. Peptidoglycan subunit synthesis (rxn10199_c)
   Undecaprenyl-diphospho-N-acetylmuramoyl--N-acetylglucosamine-L-ala-D-glu-meso-2-6-diaminopimeloyl-D-ala-D-ala + Peptidoglycan polymer (n-1 subunits) <=> Bactoprenyl diphosphate + Peptidoglycan polymer (n subunits)  (cytosol)
   Genes: 1598_._177_._peg_._1467 or 1598_._177_._peg_._708

5. Teichoic acid (unsubstituted) export (rxn10194_c), EC 3.6.3.40
   Prenol-45n teichoic acid + Peptidoglycan polymer (n-1 subunits) => H+ + Undecaprenylphosphate + glycerol teichoic acid (n=45), linked, unsubstituted  (cytosol)

6. Teichoic acid (glucose substituted) export (rxn10195_c), EC 3.6.3.40
   Prenol-45n teichoic acid-glucose substituted + Peptidoglycan polymer (n-1 subunits) => H+ + Undecaprenylphosphate + glycerol teichoic acid (n=45), linked, glucose substituted  (cytosol)

7. Teichoic acid (D-alanine substituted) export (rxn10196_c), EC 3.6.3.40
   Prenol-45n teichoic acid-alanine substituted + Peptidoglycan polymer (n-1 subunits) => H+ + Undecaprenylphosphate + glycerol teichoic acid (n=45), linked, D-ala substituted  (cytosol)

8. aminopeptidase (rxn12637_c), EC 3.4.13.18
   H2O + gly-asp-L <=> Glycine + L-Aspartate  (cytosol)
   Genes: 1598_._177_._peg_._334 or 1598_._177_._peg_._1262

9. Gly-Phe aminopeptidase (rxn12846_c), EC 3.4.11.2
   H2O + Gly-Phe <=> Glycine + L-Phenylalanine  (cytosol)
   Genes: 1598_._177_._peg_._334 or 1598_._177_._peg_._1262

10. aminopeptidase (rxn12641_c), EC 3.4.13.18
   H2O + L-alanylglycine <=> Glycine + L-Alanine  (cytosol)
   Genes: 1598_._177_._peg_._334 or 1598_._177_._peg_._1262

11. Gly-Try aminopeptidase (rxn12847_c), EC 3.4.11.2
   H2O + Gly-Tyr <=> Glycine + L-Tyrosine  (cytosol)
   Genes: 1598_._177_._peg_._334 or 1598_._177_._peg_._1262

12. aminopeptidase (rxn12646_c), EC 3.4.13.18
   H2O + Gly-Gln <=> Glycine + L-Glutamine  (cytosol)
   Genes: 1598_._177_._peg_._334 or 1598_._177_._peg_._1262

13. Gly-Cys aminopeptidase (rxn12844_c), EC 3.4.11.2
   H2O + Gly-Cys <=> Glycine + L-Cysteine  (cytosol)
   Genes: 1598_._177_._peg_._334 or 1598_._177_._peg_._1262

14. methionyl aminopeptidase (rxn12634_c)
   H2O + gly-glu-L <=> L-Glutamate + Glycine  (cytosol)
   Genes: 1598_._177_._peg_._334 or 1598_._177_._peg_._1262

15. 10-Formyltetrahydrofolate:L-glutamate ligase (ADP-forming) (rxn01210_c), EC 6.3.2.12, 6.3.2.17
   ATP + L-Glutamate + 10-Formyltetrahydrofolate => ADP + Phosphate + H+ + 10-Formyl-THF-L-glutamate  (cytosol)
   Genes: (1598_._177_._peg_._1135 or 1598_._177_._peg_._700) and (1598_._177_._peg_._1135 or 1598_._177_._peg_._700)

16. methionyl aminopeptidase (rxn12640_c)
   H2O + ala-L-glu-L <=> L-Glutamate + L-Alanine  (cytosol)
   Genes: 1598_._177_._peg_._334 or 1598_._177_._peg_._1262

17. 4-Hydroxy-L-glutamate:2-oxoglutarate aminotransferase (rxn02339_c), EC 2.6.1.23
   2-Oxoglutarate + 4-Hydroxy-L-glutamate <=> L-Glutamate + 4-Hydroxy-2-oxoglutarate  (cytosol)
   Genes: 1598_._177_._peg_._1815 or 1598_._177_._peg_._306

18. ATP:L-glutamate 1-phosphotransferase (rxn00181_c), EC 2.7.2.13
   ATP + L-Glutamate + H+ <=> ADP + L-Glutamyl 1-phosphate  (cytosol)
   Genes: 1598_._177_._peg_._1711

19. methionyl aminopeptidase (rxn12644_c)
   H2O + ala-L-Thr-L <=> L-Alanine + L-Threonine  (cytosol)
   Genes: 1598_._177_._peg_._334 or 1598_._177_._peg_._1262

20. aminopeptidase (rxn12639_c), EC 3.4.13.18
   H2O + Ala-Gln <=> L-Alanine + L-Glutamine  (cytosol)
   Genes: 1598_._177_._peg_._334 or 1598_._177_._peg_._1262

21. aminopeptidase (rxn12633_c), EC 3.4.13.18
   H2O + ala-L-asp-L <=> L-Alanine + L-Aspartate  (cytosol)
   Genes: 1598_._177_._peg_._334 or 1598_._177_._peg_._1262

22. aminopeptidase (rxn12642_c), EC 3.4.13.18
   H2O + Ala-His <=> L-Alanine + L-Histidine  (cytosol)
   Genes: 1598_._177_._peg_._334 or 1598_._177_._peg_._1262

23. methionyl aminopeptidase (rxn12636_c)
   H2O + H+ + met-L-ala-L <=> L-Alanine + L-Methionine  (cytosol)
   Genes: 1598_._177_._peg_._334 or 1598_._177_._peg_._1262

24. aminopeptidase (rxn12635_c), EC 3.4.13.18
   H2O + Gly-Met <=> Glycine + L-Methionine  (cytosol)
   Genes: 1598_._177_._peg_._334 or 1598_._177_._peg_._1262

25. Gly-Leu aminopeptidase (rxn12845_c), EC 3.4.11.2
   H2O + Gly-Leu <=> Glycine + L-Leucine  (cytosol)
   Genes: 1598_._177_._peg_._334 or 1598_._177_._peg_._1262

26. Glycodeoxycholate amidohydrolase (rxn03094_c), EC 3.5.1.24
   H2O + Glycodeoxycholate <=> Glycine + Deoxycholate  (cytosol)
   Genes: 1598_._177_._peg_._2305 or 1598_._177_._peg_._686

27. methionyl aminopeptidase (rxn12645_c)
   H2O + gly-asn-L <=> Glycine + L-Asparagine  (cytosol)
   Genes: 1598_._177_._peg_._334 or 1598_._177_._peg_._1262

28. Taurodeoxycholate amidohydrolase (rxn03095_c), EC 3.5.1.24
   H2O + Taurodeoxycholate <=> Taurine + Deoxycholate  (cytosol)
   Genes: 1598_._177_._peg_._2305 or 1598_._177_._peg_._686

29. thiazole phosphate synthesis (rxn09310_c)
   ATP + L-Tyrosine + L-Cysteine + 1-deoxy-D-xylulose5-phosphate => H2O + CO2 + PPi + AMP + L-Alanine + 2 H+ + 4-Methyl-5--2-phosphoethyl-thiazole + 4-Hydroxy-benzylalcohol  (cytosol)
   Genes: 1598_._177_._peg_._1801

30. ATP:guanidinoethyyl-methyl-phosphate phosphotransferase (rxn03046_c), EC 2.7.3.7
   ATP + Guanidinoethyl methyl phosphate <=> ADP + H+ + N'-Phosphoguanidinoethyl methyl phosphate  (cytosol)
   Genes: 1598_._177_._peg_._512

31. O-Succinylbenzoyl-CoA 1,4-dihydroxy-2-naphthoate-lyase (rxn02898_c), EC 4.1.3.36
   Succinylbenzoyl-CoA => CoA + 1-4-Dihydroxy-2-naphthoate  (cytosol)
   Genes: 1598_._177_._peg_._1502

32. ATP:D-ribose-5-phosphate 1-phosphotransferase (rxn00771_c), EC 2.7.1.18
   ATP + H+ + ribose-5-phosphate <=> ADP + Ribose 1,5-bisphosphate  (cytosol)
   Genes: 1598_._177_._peg_._890

33. isopentadecanoyl-lipoteichoic acid synthesis (n=24), linked, glucose substituted (rxn10304_c), EC 2.4.1.52
   24 UDP-glucose + Isopentadecanoyllipoteichoic acid (n=24), linked, unsubstituted <=> 24 UDP + Isopentadecanoyllipoteichoic acid (n=24), linked, glucose substituted  (cytosol)
   Genes: 1598_._177_._peg_._1224

34. rxn03463 (rxn03463_c), EC 2.4.99.8
   CMP-N-acetylneuraminate + GT1a <=> CMP + H+ + GQ1  (cytosol)
   Genes: 1598_._177_._peg_._1269

35. Lactose galactohydrolase (rxn00816_c), EC 3.2.1.108, 3.2.1.23
   H2O + LACT <=> D-Glucose + Galactose  (cytosol)
   Genes: 1598_._177_._peg_._1624 or 1598_._177_._peg_._32 or 1598_._177_._peg_._1625 or 1598_._177_._peg_._32

36. Maltodextrin glucosidase (maltopentaose) (rxn08934_c)
   H2O + Maltopentaose <=> D-Glucose + Maltotetraose  (cytosol)
   Genes: 1598_._177_._peg_._1221

37. Maltodextrin glucosidase (maltohexaose) (rxn08935_c)
   H2O + Maltohexaose <=> D-Glucose + Maltopentaose  (cytosol)
   Genes: 1598_._177_._peg_._1221

38. Maltodextrin glucosidase (maltotetraose) (rxn08933_c)
   H2O + Maltotetraose <=> D-Glucose + Amylotriose  (cytosol)
   Genes: 1598_._177_._peg_._1221

39. D-glucose aldose-ketose-isomerase (rxn00223_c), EC 5.3.1.5
   D-Glucose <=> D-Fructose  (cytosol)
   Genes: 1598_._177_._peg_._933

40. ATP:D-fructose 6-phosphotransferase (rxn00547_c), EC 2.7.1.1, 2.7.1.4
   ATP + D-Fructose <=> ADP + H+ + D-fructose-6-phosphate  (cytosol)
   Genes: 1598_._177_._peg_._1479

41. ITP:D-fructose-6-phosphate 1-phosphotransferase (rxn00557_c), EC 2.7.1.11
   ITP + D-fructose-6-phosphate <=> H+ + IDP + D-fructose-1,6-bisphosphate  (cytosol)
   Genes: 1598_._177_._peg_._2230 or 1598_._177_._peg_._687

42. UTP:D-fructose-6-phosphate 1-phosphotransferase (rxn00556_c), EC 2.7.1.11
   UTP + D-fructose-6-phosphate <=> UDP + H+ + D-fructose-1,6-bisphosphate  (cytosol)
   Genes: 1598_._177_._peg_._2230 or 1598_._177_._peg_._687

43. ADP:D-fructose-6-phosphate 1-phosphotransferase (rxn04043_c), EC 2.7.1.146
   ADP + D-fructose-6-phosphate <=> AMP + 2 H+ + D-fructose-1,6-bisphosphate  (cytosol)
   Genes: 1598_._177_._peg_._690 or 1598_._177_._peg_._949

44. CTP:D-fructose-6-phosphate 1-phosphotransferase (rxn00554_c), EC 2.7.1.11
   CTP + D-fructose-6-phosphate <=> H+ + CDP + D-fructose-1,6-bisphosphate  (cytosol)
   Genes: 1598_._177_._peg_._2230 or 1598_._177_._peg_._687

45. D-glucose-6-phosphate aldose-ketose-isomerase (rxn00558_c), EC 5.3.1.9
   D-glucose-6-phosphate <=> D-fructose-6-phosphate  (cytosol)
   Genes: 1598_._177_._peg_._933

46. beta-D-fructose-2,6-bisphosphate 2-phosphohydrolase (rxn00550_c), EC 3.1.3.46
   H2O + D-Fructose 2,6-bisphosphate <=> Phosphate + 2 H+ + D-fructose-6-phosphate  (cytosol)
   Genes: 1598_._177_._peg_._570

47. Maltodextrin glucosidase (maltoheptaose) (rxn08936_c)
   H2O + Maltoheptaose <=> D-Glucose + Maltohexaose  (cytosol)
   Genes: 1598_._177_._peg_._1221

48. Gal-beta1->3GalNAc-beta1->4Gal-beta1->4Glc-beta1->1'Cer galactohydrolase (rxn03462_c), EC 3.2.1.23
   H2O + GA1 <=> Galactose + GA2  (cytosol)
   Genes: 1598_._177_._peg_._32

49. ATP:nucleoside-phosphate phosphotransferase (rxn05814_c), EC 2.7.4.4
   ATP + Nucleoside phosphate <=> ADP + NDP  (cytosol)
   Genes: 1598_._177_._peg_._1274 or 1598_._177_._peg_._1727

50. myristoyl-lipoteichoic acid synthesis (n=24), unlinked, D-alanine substituted (rxn10317_c)
   24 ATP + 24 D-Alanine + Myristoyllipoteichoic acid (n=24), linked, unsubstituted => 24 PPi + 24 AMP + 50 H+ + Myristoyllipoteichoic acid (n=24), linked, D-alanine substituted  (cytosol)
   Genes: 1598_._177_._peg_._619

51. L-Serine hydro-lyase (adding homocysteine) (rxn00953_c), EC 4.2.1.22
   L-Serine + Homocysteine <=> H2O + Cystathionine  (cytosol)
   Genes: 1598_._177_._peg_._1171 or 1598_._177_._peg_._1171

52. diacylglycerol kinase (n-C14:1) (rxn08296_c), EC 2.7.1.107
   ATP + 1,2-Diacyl-sn-glycerol ditetradec-7-enoyl <=> ADP + 1,2-ditetradec-7-enoyl-sn-glycerol 3-phosphate  (cytosol)
   Genes: 1598_._177_._peg_._1898

53. CDP-diacylglycerol synthetase (n-C14:1) (rxn08308_c), EC 2.7.7.41
   CTP + 1,2-ditetradec-7-enoyl-sn-glycerol 3-phosphate <=> PPi + H+ + CDP-1,2-ditetradec-7-enoylglycerol  (cytosol)
   Genes: 1598_._177_._peg_._1022

54. Phosphatidylglycerol synthase (n-C14:1) (rxn09110_c), EC 2.7.8.5
   Glycerol-3-phosphate + CDP-1,2-ditetradec-7-enoylglycerol <=> CMP + Phosphatidylglycerophosphate ditetradec-7-enoyl  (cytosol)
   Genes: 1598_._177_._peg_._1124

55. anteisoheptadecanoyl-Diacylglycerol kinase (rxn10254_c), EC 2.7.1.107
   ATP + 1,2-Dianteisoheptadecanoyl-sn-glycerol <=> ADP + 1,2-dianteisoheptadecanoyl-sn-glycerol 3-phosphate  (cytosol)
   Genes: 1598_._177_._peg_._1898

56. anteisoheptadecanoyl-phosphatidate cytidylyltransferase (rxn10221_c), EC 2.7.7.41
   CTP + 1,2-dianteisoheptadecanoyl-sn-glycerol 3-phosphate <=> PPi + H+ + CDP-1,2-dianteisoheptadecanoylglycerol  (cytosol)
   Genes: 1598_._177_._peg_._1022

57. anteisoheptadecanoyl-CDPdiacylglycerol:sn-glycerol-3-phosphate 3-phosphatidyltransferase (rxn10260_c), EC 2.7.8.5
   Glycerol-3-phosphate + CDP-1,2-dianteisoheptadecanoylglycerol <=> CMP + Dianteisoheptadecanoylphosphatidylglycerophosphate  (cytosol)
   Genes: 1598_._177_._peg_._1124

58. anteisoheptadecanoyl-Phosphatidylglycerophosphate phosphohydrolase (rxn10266_c), EC 3.1.3.27
   H2O + Dianteisoheptadecanoylphosphatidylglycerophosphate => Phosphate + H+ + Dianteisoheptadecanoylphosphatidylglycerol  (cytosol)

59. anteisoheptadecanoyl-cardiolipin synthase (rxn10338_c)
   2 Dianteisoheptadecanoylphosphatidylglycerol => Glycerol + Anteisoheptadecanoylcardiolipin (B. subtilis)  (cytosol)

60. Glycerophosphodiester phosphodiesterase (Glycerophosphoglycerol) (rxn08669_c), EC 3.1.4.46
   H2O + Glycerophosphoglycerol <=> H+ + Glycerol-3-phosphate + Glycerol  (cytosol)
   Genes: 1598_._177_._peg_._1235

61. isopentadecanoyl-CDPdiacylglycerol:sn-glycerol-3-phosphate 3-phosphatidyltransferase (rxn10262_c), EC 2.7.8.5
   Glycerol-3-phosphate + CDP-1,2-diisopentadecanoylglycerol <=> CMP + Diisopentadecanoylphosphatidylglycerophosphate  (cytosol)
   Genes: 1598_._177_._peg_._1124

62. anteisopentadecanoyl-CDPdiacylglycerol:sn-glycerol-3-phosphate 3-phosphatidyltransferase (rxn10263_c), EC 2.7.8.5
   Glycerol-3-phosphate + CDP-1,2-dianteisopentadecanoylglycerol <=> CMP + Dianteisopentadecanoylphosphatidylglycerophosphate  (cytosol)
   Genes: 1598_._177_._peg_._1124

63. Phosphatidylglycerol synthase (n-C16:0) (rxn09111_c), EC 2.7.8.5
   Glycerol-3-phosphate + CDP-1,2-dihexadecanoylglycerol <=> CMP + Phosphatidylglycerophosphate dihexadecanoyl  (cytosol)
   Genes: 1598_._177_._peg_._1124

64. Phosphatidylglycerol synthase (n-C18:1) (rxn09114_c), EC 2.7.8.5
   Glycerol-3-phosphate + CDP-1,2-dioctadec-11-enoylglycerol <=> CMP + Phosphatidylglycerophosphate dioctadec-11-enoyl  (cytosol)
   Genes: 1598_._177_._peg_._1124

65. isohexadecanoyl-CDPdiacylglycerol:sn-glycerol-3-phosphate 3-phosphatidyltransferase (rxn10264_c), EC 2.7.8.5
   Glycerol-3-phosphate + CDP-1,2-diisohexadecanoylglycerol <=> CMP + Diisohexadecanoylphosphatidylglycerophosphate  (cytosol)
   Genes: 1598_._177_._peg_._1124

66. Phosphatidylglycerol synthase (n-C18:0) (rxn09113_c), EC 2.7.8.5
   Glycerol-3-phosphate + CDP-1,2-dioctadecanoylglycerol <=> CMP + Phosphatidylglycerophosphate dioctadecanoyl  (cytosol)
   Genes: 1598_._177_._peg_._1124

67. Phosphatidylglycerol synthase (n-C14:0) (rxn09109_c), EC 2.7.8.5
   Glycerol-3-phosphate + CDP-1,2-ditetradecanoylglycerol <=> CMP + Phosphatidylglycerophosphate ditetradecanoyl  (cytosol)
   Genes: 1598_._177_._peg_._1124

68. isoheptadecanoyl-CDPdiacylglycerol:sn-glycerol-3-phosphate 3-phosphatidyltransferase (rxn10259_c), EC 2.7.8.5
   Glycerol-3-phosphate + CDP-1,2-diisoheptadecanoylglycerol <=> CMP + Diisoheptadecanoylphosphatidylglycerophosphate  (cytosol)
   Genes: 1598_._177_._peg_._1124

69. isoheptadecanoyl-Phosphatidylglycerophosphate phosphohydrolase (rxn10265_c), EC 3.1.3.27
   H2O + Diisoheptadecanoylphosphatidylglycerophosphate => Phosphate + H+ + Diisoheptadecanoylphosphatidylglycerol  (cytosol)

70. isoheptadecanoyl-cardiolipin synthase (rxn10337_c)
   2 Diisoheptadecanoylphosphatidylglycerol => Glycerol + Isoheptadecanoylcardiolipin (B. subtilis)  (cytosol)

71. isotetradecanoyl-CDPdiacylglycerol:sn-glycerol-3-phosphate 3-phosphatidyltransferase (rxn10261_c), EC 2.7.8.5
   Glycerol-3-phosphate + CDP-1,2-diisotetradecanoylglycerol <=> CMP + Diisotetradecanoylphosphatidylglycerophosphate  (cytosol)
   Genes: 1598_._177_._peg_._1124

72. Phosphatidylglycerol synthase (n-C12:0) (rxn09108_c), EC 2.7.8.5
   Glycerol-3-phosphate + CDP-1,2-didodecanoylglycerol <=> CMP + Phosphatidylglycerophosphate didodecanoyl  (cytosol)
   Genes: 1598_._177_._peg_._1124

73. Phosphatidylglycerol synthase (n-C16:1) (rxn09112_c), EC 2.7.8.5
   Glycerol-3-phosphate + CDP-1,2-dihexadec-9-enoylglycerol <=> CMP + Phosphatidylglycerophosphate dihexadec-9-enoyl  (cytosol)
   Genes: 1598_._177_._peg_._1124

74. anteisoheptadecanoyl-glycerol-3-phosphate O-acyltransferase (rxn10206_c), EC 2.3.1.15
   Glycerol-3-phosphate + fa12coa => CoA + 1-anteisoheptadecanoyl-sn-glycerol 3-phosphate  (cytosol)

75. anteisoheptadecanoyl-1-acylglycerol-3-phosphate O-acyltransferase (rxn10215_c), EC 2.3.1.51
   fa12coa + 1-anteisoheptadecanoyl-sn-glycerol 3-phosphate => CoA + H+ + 1,2-dianteisoheptadecanoyl-sn-glycerol 3-phosphate  (cytosol)

76. isoheptadecanoyl-glycerol-3-phosphate O-acyltransferase (rxn10205_c), EC 2.3.1.15
   Glycerol-3-phosphate + fa11coa => CoA + 1-isoheptadecanoyl-sn-glycerol 3-phosphate  (cytosol)

77. isoheptadecanoyl-1-acylglycerol-3-phosphate O-acyltransferase (rxn10214_c), EC 2.3.1.51
   fa11coa + 1-isoheptadecanoyl-sn-glycerol 3-phosphate => CoA + H+ + 1,2-diisoheptadecanoyl-sn-glycerol 3-phosphate  (cytosol)

78. isoheptadecanoyl-Diacylglycerol kinase (rxn10253_c), EC 2.7.1.107
   ATP + 1,2-Diisoheptadecanoyl-sn-glycerol <=> ADP + 1,2-diisoheptadecanoyl-sn-glycerol 3-phosphate  (cytosol)
   Genes: 1598_._177_._peg_._1898

79. isoheptadecanoyl-phosphatidate cytidylyltransferase (rxn10220_c), EC 2.7.7.41
   CTP + 1,2-diisoheptadecanoyl-sn-glycerol 3-phosphate <=> PPi + H+ + CDP-1,2-diisoheptadecanoylglycerol  (cytosol)
   Genes: 1598_._177_._peg_._1022

80. isoheptadecanoyl-CDPdiacylglycerol-serine O-phosphatidyltransferase (rxn10226_c), EC 2.7.8.8
   L-Serine + CDP-1,2-diisoheptadecanoylglycerol => CMP + 2 H+ + Diisoheptadecanoylphosphatidylserine  (cytosol)

81. isoheptadecanoyl-phosphatidylserine decarboxylase (rxn10232_c), EC 4.1.1.65
   2 H+ + Diisoheptadecanoylphosphatidylserine => CO2 + Diisoheptadecanoylphosphatidylethanolamine  (cytosol)

82. Lysophospholipase L2 (2-acylglycerophosphotidate, n-C18:0) (rxn08822_c), EC 3.1.1.5
   2 H+ + Glycerol-3-phosphate + ocdca => H2O + 2-octadecanoyl-sn-glycerol 3-phosphate  (cytosol)

83. Phospholipase A1 (phosphatidate, n-C18:0) (periplasm) (rxn09128_c), EC 3.1.1.32
   H+ + ocdca + 2-octadecanoyl-sn-glycerol 3-phosphate => H2O + 1,2-dioctadecanoyl-sn-glycerol 3-phosphate  (cytosol)

84. CDP-diacylglycerol synthetase (n-C18:0) (rxn08311_c), EC 2.7.7.41
   CTP + 1,2-dioctadecanoyl-sn-glycerol 3-phosphate <=> PPi + H+ + CDP-1,2-dioctadecanoylglycerol  (cytosol)
   Genes: 1598_._177_._peg_._1022

85. diacylglycerol kinase (n-C18:0) (rxn08299_c), EC 2.7.1.107
   ATP + 1,2-Diacyl-sn-glycerol dioctadecanoyl <=> ADP + 1,2-dioctadecanoyl-sn-glycerol 3-phosphate  (cytosol)
   Genes: 1598_._177_._peg_._1898

86. anteisoheptadecanoyl-CDPdiacylglycerol-serine O-phosphatidyltransferase (rxn10227_c), EC 2.7.8.8
   L-Serine + CDP-1,2-dianteisoheptadecanoylglycerol => CMP + 2 H+ + Dianteisoheptadecanoylphosphatidylserine  (cytosol)

87. anteisoheptadecanoyl-phosphatidylserine decarboxylase (rxn10233_c), EC 4.1.1.65
   2 H+ + Dianteisoheptadecanoylphosphatidylserine => CO2 + Dianteisoheptadecanoylphosphatidylethanolamine  (cytosol)

88. O3-acetyl-L-serine:thiosulfate 2-amino-2-carboxyethyltransferase (reducing, L-cysteine-forming) (rxn05733_c), EC 2.5.1.47, 2.5.1.49
   H2S2O3 + O-Acetyl-L-serine + trdrd => Acetate + H+ + Sulfite + L-Cysteine + trdox  (cytosol)
   Genes: 1598_._177_._peg_._1287

89. NADH dehydrogenase (menaquinone-8 & 0 protons) (rxn08971_c), EC 1.6.5.3
   NADH + H+ + Menaquinone 8 => NAD + Menaquinol 8  (cytosol)
   Genes: 1598_._177_._peg_._832

90. quinone reductase (rxn08976_c), EC 1.6.5.2, 1.6.5.3
   NADH + H+ + 2-Demethylmenaquinone 8 => NAD + 2-Demethylmenaquinol 8  (cytosol)
   Genes: 1598_._177_._peg_._832

91. rxn03185 (rxn03185_c), EC 2.4.99.8
   CMP-N-acetylneuraminate + GD1a <=> CMP + H+ + GT1b  (cytosol)
   Genes: 1598_._177_._peg_._1269

92. rxn02687 (rxn02687_c), EC 1.1.1.379, 1.2.1.-
   NAD + (R)-Mandelate <=> NADH + H+ + Benzoylformate  (cytosol)
   Genes: 1598_._177_._peg_._1816

93. 2-Aryl-2-methylmalonate carboxy-lyase (rxn03509_c), EC 4.1.1.76
   H+ + 2-Aryl-2-methylmalonate <=> CO2 + 2-Arylpropionate  (cytosol)
   Genes: 1598_._177_._peg_._848

94. ATP:sedoheptulose 1-phosphotransferase (rxn02703_c), EC 2.7.1.3
   ATP + Volemulose <=> ADP + Sedoheptulose 1-phosphate  (cytosol)
   Genes: 1598_._177_._peg_._1852

95. reduced-riboflavin:NAD+ oxidoreductase (rxn08521_c), EC 1.5.1.30, 1.5.1.41
   NADH + 2 H+ + Riboflavin <=> NAD + Reduced riboflavin  (cytosol)
   Genes: 1598_._177_._peg_._1266

96. 2-Acetolactate carboxy-lyase (rxn02113_c), EC 4.1.1.5
   H+ + ALCTT => CO2 + ACTN  (cytosol)
   Genes: 1598_._177_._peg_._771

97. NAD kinase (dTTP) (rxn10060_c), EC 2.7.1.23
   NAD + TTP <=> NADP + H+ + dTDP  (cytosol)
   Genes: 1598_._177_._peg_._637

98. methionyl aminopeptidase (rxn12638_c)
   H2O + gly-pro-L => Glycine + L-Proline  (cytosol)
   Genes: 1598_._177_._peg_._334 or 1598_._177_._peg_._1262

99. lactate oxidation (rxn08792_c), EC 1.1.2.3
   L-Lactate + Ubiquinone-8 => Pyruvate + Ubiquinol-8  (cytosol)
   Genes: 1598_._177_._peg_._1001 or 1598_._177_._peg_._1060 or 1598_._177_._peg_._1480 or 1598_._177_._peg_._1823 or 1598_._177_._peg_._343 or 1598_._177_._peg_._705

100. 2-Acetolactate pyruvate-lyase (carboxylating) (rxn02185_c), EC 2.2.1.6
   TPP + ALCTT <=> Pyruvate + 2-Hydroxyethyl-ThPP  (cytosol)
   Genes: 1598_._177_._peg_._772

101. isopentadecanoyl-Diacylglycerol kinase (rxn10256_c), EC 2.7.1.107
   ATP + 1,2-Diisopentadecanoyl-sn-glycerol <=> ADP + 1,2-diisopentadecanoyl-sn-glycerol 3-phosphate  (cytosol)
   Genes: 1598_._177_._peg_._1898

102. isopentadecanoyl-phosphatidate cytidylyltransferase (rxn10223_c), EC 2.7.7.41
   CTP + 1,2-diisopentadecanoyl-sn-glycerol 3-phosphate <=> PPi + H+ + CDP-1,2-diisopentadecanoylglycerol  (cytosol)
   Genes: 1598_._177_._peg_._1022

103. Biuret amidohydrolase (rxn03848_c), EC 3.5.1.84
   H2O + H+ + Biuret <=> CO2 + NH3 + Urea  (cytosol)
   Genes: 1598_._177_._peg_._1602 or 1598_._177_._peg_._670

104. diacylglycerol kinase (n-C18:1) (rxn08300_c), EC 2.7.1.107
   ATP + 1,2-Diacyl-sn-glycerol dioctadec-11-enoyl <=> ADP + 1,2-dioctadec-11-enoyl-sn-glycerol 3-phosphate  (cytosol)
   Genes: 1598_._177_._peg_._1898

105. CDP-diacylglycerol synthetase (n-C18:1) (rxn08312_c), EC 2.7.7.41
   CTP + 1,2-dioctadec-11-enoyl-sn-glycerol 3-phosphate <=> PPi + H+ + CDP-1,2-dioctadec-11-enoylglycerol  (cytosol)
   Genes: 1598_._177_._peg_._1022

106. diacylglycerol kinase (n-C16:0) (rxn08297_c), EC 2.7.1.107
   ATP + 1,2-Diacyl-sn-glycerol dihexadecanoyl <=> ADP + 1,2-dihexadecanoyl-sn-glycerol 3-phosphate  (cytosol)
   Genes: 1598_._177_._peg_._1898

107. CDP-diacylglycerol synthetase (n-C16:0) (rxn08309_c), EC 2.7.7.41
   CTP + 1,2-dihexadecanoyl-sn-glycerol 3-phosphate <=> PPi + H+ + CDP-1,2-dihexadecanoylglycerol  (cytosol)
   Genes: 1598_._177_._peg_._1022

108. isopentadecanoyl-lipoteichoic acid synthesis (n=24), unlinked, D-alanine substituted (rxn10322_c)
   24 ATP + 24 D-Alanine + Isopentadecanoyllipoteichoic acid (n=24), linked, unsubstituted => 24 PPi + 24 AMP + 48 H+ + Isopentadecanoyllipoteichoic acid (n=24), linked, D-alanine substituted  (cytosol)
   Genes: 1598_._177_._peg_._619

109. 14-methyl-trans-pentadec-2-enoyl-ACP:NAD+ oxidoreductase (A-specific) (rxn05450_c), EC 1.3.1.0
   NADH + H+ + 14-methyl-trans-pentadec-2-enoyl-ACP => NAD + 14-methyl-pentadecanoyl-ACP  (cytosol)
   Genes: 1598_._177_._peg_._1381

110. Undecaprenyl-diphospho-N-acetylmuramoyl-(N-acetylglucosamine)- (rxn03406_c), EC 6.3.1.2
   ATP + NH3 + Undecaprenyl-diphospho-N-acetylmuramoyl-(N-acetylglucosamine)-L-alanyl-D-glutamyl-L-lysyl-D-alanyl-D-alanine => ADP + Phosphate + H+ + Undecaprenyl-diphospho-N-acetylmuramoyl-(N-acetylglucosamine)-L-alanyl-D-glutaminyl-L-lysyl-D-alanyl-D-alanine  (cytosol)
   Genes: 1598_._177_._peg_._2013

111. 10-methyl-trans-undec-2-enoyl-ACP:NAD+ oxidoreductase (A-specific) (rxn05448_c), EC 1.3.1.0
   NADH + H+ + 10-methyl-trans-undec-2-enoyl-ACP => NAD + 10-methyl-undecanoyl-ACP  (cytosol)
   Genes: 1598_._177_._peg_._1381

112. 6-methyl-trans-hept-2-enoyl-ACP:NAD+ oxidoreductase (A-specific) (rxn05446_c), EC 1.3.1.0
   NADH + H+ + 6-methyl-trans-hept-2-enoyl-ACP => NAD + 6-methyl-heptanoyl-ACP  (cytosol)
   Genes: 1598_._177_._peg_._1381

113. guanylate kinase (GMP:dATP) (rxn09562_c)
   H+ + dATP + GMP <=> GDP + dADP  (cytosol)
   Genes: 1598_._177_._peg_._1274 or 1598_._177_._peg_._1727

114. rxn03282 (rxn03282_c), EC 1.1.1.1
   NAD + 5beta-Cholestane-3alpha,7alpha,26-triol <=> NADH + H+ + 3alpha,7alpha-Dihydroxy-5beta-cholestan-26-al  (cytosol)
   Genes: 1598_._177_._peg_._2059 or 1598_._177_._peg_._272 or 1598_._177_._peg_._528 or 1598_._177_._peg_._966

115. Isomaltose 6-alpha-D-glucanohydrolase (rxn01259_c), EC 3.2.1.10
   H2O + Brachiose => 2 D-Glucose  (cytosol)
   Genes: 1598_._177_._peg_._1221

116. RNA transcription (rxn13784_c)
   => RNA transcription  (cytosol)
   Genes: 1598_._177_._peg_._1017 and 1598_._177_._peg_._123 and 1598_._177_._peg_._1892 and 1598_._177_._peg_._2063 and 1598_._177_._peg_._2064 and 1598_._177_._peg_._2097 and 1598_._177_._peg_._441 and 1598_._177_._peg_._463 and 1598_._177_._peg_._464

117. 3-Phospho-D-erythronate hydro-lyase (rxn02936_c), EC 4.2.1.11
   3-Phospho-D-erythronate <=> H2O + Phosphoenol-4-deoxy-3-tetrulosonate  (cytosol)
   Genes: 1598_._177_._peg_._1255

118. N-Methylhexanamide amidohydrolase (rxn02584_c), EC 3.5.1.39
   H2O + N-Methylhexanamide <=> Methanamine + Hexanoate  (cytosol)
   Genes: 1598_._177_._peg_._1123

119. alpha-D-Hexose 1-phosphate 1,6-phosphomutase (rxn02379_c), EC 5.4.2.2
   alpha-D-Hexose 1-phosphate <=> alpha-D-Hexose 6-phosphate  (cytosol)
   Genes: 1598_._177_._peg_._1244

120. Acetyl-CoA:maltose O-acetyltransferase (rxn01133_c), EC 2.3.1.79
   Acetyl-CoA + Maltose => CoA + Acetyl-maltose  (cytosol)
   Genes: 1598_._177_._peg_._859

121. isotetradecanoyl-lipoteichoic acid synthesis (n=24), unlinked, D-alanine substituted (rxn10321_c)
   24 ATP + 24 D-Alanine + Isotetradecanoyllipoteichoic acid (n=24), linked, unsubstituted => 24 PPi + 24 AMP + 48 H+ + Isotetradecanoyllipoteichoic acid (n=24), linked, D-alanine substituted  (cytosol)
   Genes: 1598_._177_._peg_._619

122. aminopeptidase (rxn12643_c), EC 3.4.13.18
   H2O + Ala-Leu => L-Alanine + L-Leucine  (cytosol)
   Genes: 1598_._177_._peg_._334 or 1598_._177_._peg_._1262

123. Secondary_alcohol:NAD+ oxidoreductase (rxn05872_c), EC 1.1.1.1
   NAD + Secondary alcohol <=> NADH + H+ + Ketone  (cytosol)
   Genes: 1598_._177_._peg_._2059 or 1598_._177_._peg_._272 or 1598_._177_._peg_._528 or 1598_._177_._peg_._966

124. myristoyl-lipoteichoic acid synthesis (n=24), linked, glucose substituted (rxn10299_c), EC 2.4.1.52
   24 UDP-glucose + Myristoyllipoteichoic acid (n=24), linked, unsubstituted <=> 24 UDP + Myristoyllipoteichoic acid (n=24), linked, glucose substituted  (cytosol)
   Genes: 1598_._177_._peg_._1224

125. Protein biosynthesis (rxn13782_c)
   => Protein biosynthesis  (cytosol)
   Genes: (1598_._177_._peg_._2005 or 1598_._177_._peg_._545) and (1598_._177_._peg_._2084 or 1598_._177_._peg_._23) and 1598_._177_._peg_._1027 and 1598_._177_._peg_._1112 and 1598_._177_._peg_._113 and 1598_._177_._peg_._118 and 1598_._177_._peg_._1278 and 1598_._177_._peg_._1354 and 1598_._177_._peg_._1584 and 1598_._177_._peg_._1585 and 1598_._177_._peg_._160 and 1598_._177_._peg_._170 and 1598_._177_._peg_._172 and 1598_._177_._peg_._1796 and 1598_._177_._peg_._1836 and 1598_._177_._peg_._1894 and 1598_._177_._peg_._1895 and 1598_._177_._peg_._1907 and 1598_._177_._peg_._1910 and 1598_._177_._peg_._2014 and 1598_._177_._peg_._2067 and 1598_._177_._peg_._2068 and 1598_._177_._peg_._2070 and 1598_._177_._peg_._2071 and 1598_._177_._peg_._2072 and 1598_._177_._peg_._2073 and 1598_._177_._peg_._2074 and 1598_._177_._peg_._2075 and 1598_._177_._peg_._2076 and 1598_._177_._peg_._2077 and 1598_._177_._peg_._2078 and 1598_._177_._peg_._2079 and 1598_._177_._peg_._2080 and 1598_._177_._peg_._2081 and 1598_._177_._peg_._2082 and 1598_._177_._peg_._2083 and 1598_._177_._peg_._2085 and 1598_._177_._peg_._2086 and 1598_._177_._peg_._2087 and 1598_._177_._peg_._2088 and 1598_._177_._peg_._2089 and 1598_._177_._peg_._2090 and 1598_._177_._peg_._2094 and 1598_._177_._peg_._2095 and 1598_._177_._peg_._2096 and 1598_._177_._peg_._2098 and 1598_._177_._peg_._2103 and 1598_._177_._peg_._2104 and 1598_._177_._peg_._2108 and 1598_._177_._peg_._2128 and 1598_._177_._peg_._2150 and 1598_._177_._peg_._2174 and 1598_._177_._peg_._2178 and 1598_._177_._peg_._2297 and 1598_._177_._peg_._2298 and 1598_._177_._peg_._2299 and 1598_._177_._peg_._442 and 1598_._177_._peg_._450 and 1598_._177_._peg_._452 and 1598_._177_._peg_._454 and 1598_._177_._peg_._536 and 1598_._177_._peg_._541 and 1598_._177_._peg_._548 and 1598_._177_._peg_._597 and 1598_._177_._peg_._602 and 1598_._177_._peg_._665 and 1598_._177_._peg_._676 and 1598_._177_._peg_._677 and 1598_._177_._peg_._707 and 1598_._177_._peg_._746 and 1598_._177_._peg_._837 and 1598_._177_._peg_._841 and 1598_._177_._peg_._982 and 1598_._177_._peg_._983